One subsystem of AGORA2 Cutibacterium granulosum TM11, a genome-scale metabolic model of Cutibacterium granulosum TM11, version 2.01: 18 reactions and 5 genes.

1. Hydrolysis of L-alanyl-L-aspartate, EC 3.4.11.23
   L-alanyl-L-aspartate + H2O ⇌ L-alanine + L-aspartate  (cytosol)
   Genes: (H640_RS00130 or H640_RS07090) or H640_RS08060 or (H640_RS00800 or H640_RS04470)
   MetaNetX MNXR63966

2. Hydrolysis of L-alanyl-L-glutamine, EC 3.4.11.23
   L-alanyl-L-glutamine + H2O ⇌ L-alanine + L-glutamine  (cytosol)
   Genes: (H640_RS07090 or H640_RS00130) or H640_RS08060 or (H640_RS00800 or H640_RS04470)
   MetaNetX MNXR63967

3. Hydrolysis of L-alanyl-L-glutamate, EC 3.4.11.23
   L-alanyl-L-glutamate + H2O ⇌ L-alanine + L-glutamate  (cytosol)
   Genes: (H640_RS07090 or H640_RS00130) or H640_RS08060 or (H640_RS04470 or H640_RS00800)
   MetaNetX MNXR46338

4. Hydrolysis of L-alanylglycine, EC 3.4.11.23
   L-alanylglycine + H2O ⇌ L-alanine + Glycine  (cytosol)
   Genes: (H640_RS07090 or H640_RS00130) or H640_RS08060 or (H640_RS00800 or H640_RS04470)
   MetaNetX MNXR63968

5. Hydrolysis of L-alanyl-L-histidine, EC 3.4.11.23
   L-alanyl-L-histidine + H2O ⇌ L-alanine + L-histidine  (cytosol)
   Genes: (H640_RS00130 or H640_RS07090) or H640_RS08060 or (H640_RS04470 or H640_RS00800)
   MetaNetX MNXR63969

6. Hydrolysis of L-alanyl-L-leucine, EC 3.4.11.23
   L-alanyl-L-leucine + H2O ⇌ L-alanine + L-leucine  (cytosol)
   Genes: (H640_RS00130 or H640_RS07090) or H640_RS08060 or (H640_RS04470 or H640_RS00800)
   MetaNetX MNXR14387

7. Hydrolysis of L-alanyl-L-threonine, EC 3.4.11.23
   L-alanyl-L-threonine + H2O ⇌ L-alanine + L-threonine  (cytosol)
   Genes: (H640_RS00130 or H640_RS07090) or H640_RS08060 or (H640_RS04470 or H640_RS00800)
   MetaNetX MNXR80879

8. Hydrolysis of L-methionyl-L-alanine, EC 3.4.11.23
   H2O + L-methionyl-L-alanine ⇌ L-alanine + L-methionine  (cytosol)
   Genes: (H640_RS07090 or H640_RS00130) or H640_RS08060 or (H640_RS00800 or H640_RS04470)
   MetaNetX MNXR80876

9. Hydrolysis of Glycyl-L-methionine, EC 3.4.11.23
   Glycyl-L-methionine + H2O ⇌ Glycine + L-methionine  (cytosol)
   Genes: (H640_RS00130 or H640_RS07090) or H640_RS08060 or (H640_RS04470 or H640_RS00800)
   MetaNetX MNXR63965

10. Hydrolysis of Glycyl-L-asparagine, EC 3.4.11.23
   Glycyl-L-asparagine + H2O ⇌ L-asparagine + Glycine  (cytosol)
   Genes: (H640_RS07090 or H640_RS00130) or H640_RS08060 or (H640_RS04470 or H640_RS00800)
   MetaNetX MNXR63971

11. Hydrolysis of Glycyl-L-aspartate, EC 3.4.11.23
   Glycyl-L-aspartate + H2O ⇌ L-aspartate + Glycine  (cytosol)
   Genes: (H640_RS07090 or H640_RS00130) or H640_RS08060 or (H640_RS00800 or H640_RS04470)
   MetaNetX MNXR63975

12. Hydrolysis of Glycyl-L-glutamine, EC 3.4.11.23
   Glycyl-L-glutamine + H2O ⇌ L-glutamine + Glycine  (cytosol)
   Genes: (H640_RS00130 or H640_RS07090) or H640_RS08060 or (H640_RS04470 or H640_RS00800)
   MetaNetX MNXR63972

13. Hydrolysis of Glycyl-L-glutamate, EC 3.4.11.23
   Glycyl-L-glutamate + H2O ⇌ L-glutamate + Glycine  (cytosol)
   Genes: (H640_RS00130 or H640_RS07090) or H640_RS08060 or (H640_RS04470 or H640_RS00800)
   MetaNetX MNXR63973

14. Hydrolysis of Glycylleucine, EC 3.4.11.2
   Glycylleucine + H2O ⇌ Glycine + L-leucine  (cytosol)
   Genes: (H640_RS00130 or H640_RS07090) or H640_RS08060 or (H640_RS00800 or H640_RS04470)
   MetaNetX MNXR100349

15. Hydrolysis of Glycylphenylalanine, EC 3.4.11.2
   Glycylphenylalanine + H2O ⇌ Glycine + L-phenylalanine  (cytosol)
   Genes: (H640_RS00130 or H640_RS07090) or H640_RS08060 or (H640_RS04470 or H640_RS00800)
   MetaNetX MNXR100357

16. Hydrolysis of Prolylglycine, EC 3.4.13.18
   Glycylproline + H2O ⇌ Glycine + L-proline  (cytosol)
   Genes: (H640_RS00130 or H640_RS07090) or H640_RS08060 or (H640_RS04470 or H640_RS00800)
   MetaNetX MNXR100360

17. Hydrolysis of Glycyl-L-tyrosine, EC 3.4.11.23
   Glycyl-L-tyrosine + H2O ⇌ Glycine + L-tyrosine  (cytosol)
   Genes: (H640_RS00130 or H640_RS07090) or H640_RS08060 or (H640_RS00800 or H640_RS04470)
   MetaNetX MNXR29607

18. Gly-Cys aminopeptidase
   Gly-Cys + H2O → L-cysteine + Glycine  (cytosol)
   Genes: (H640_RS00130 or H640_RS07090) or H640_RS08060 or (H640_RS00800 or H640_RS04470)
   MetaNetX MNXR29604

Subsystem: Peptide metabolism